Phospholipid Biosynthesis CL(15:0cycw5/17:0cycw7/16:0/17:0cycw7) (SMP0121474, PW122782)

Organism: Pseudomonas aeruginosa
Category: Metabolite Pathway / Metabolic
Propagated by homology from SMP0001162

Steps
1. Dihydroxyacetone phosphate + Hydrogen Ion + NADPH => NADP + Glycerol 3-phosphate; catalysed by glycerol-3-phosphate dehydrogenase (aerobic); EC 1.1.1.94
2. Glycerol 3-phosphate + 9,10-Methylenetetradecanoyl-CoA => Coenzyme A + LPA(15:0cycw5/0:0); catalysed by Glycerol-3-phosphate acyltransferase (plsB)
3. LPA(15:0cycw5/0:0) + acyl-[acp] => a holo-[acyl-carrier protein] + PA(15:0cycw5/17:0cycw7); EC 2.3.1.51
4. Cytidine triphosphate + Hydrogen Ion + PA(15:0cycw5/17:0cycw7) => CDP-DG(15:0cycw5/17:0cycw7) + Pyrophosphate
5. CDP-DG(15:0cycw5/17:0cycw7) + L-Serine => Cytidine monophosphate + Hydrogen Ion + PS(15:0cycw5/17:0cycw7)
6. Hydrogen Ion + PS(15:0cycw5/17:0cycw7) => Carbon dioxide + PE(15:0cycw5/17:0cycw7); catalysed by Phosphatidylserine decarboxylase proenzyme (psd)
7. LPA(15:0cycw5/0:0) + 9,10-Methylenehexadecanoyl-CoA => Coenzyme A + PA(15:0cycw5/17:0cycw7)
8. acyl-[acp] + Glycerol 3-phosphate => a holo-[acyl-carrier protein] + LPA(15:0cycw5/0:0); catalysed by Glycerol-3-phosphate acyltransferase (plsB); EC 2.3.1.15
9. Glycerol 3-phosphate + CDP-DG(16:0/17:0cycw7) => Cytidine monophosphate + Hydrogen Ion + PGP(16:0/17:0cycw7); EC 2.7.8.5
10. Water + PGP(16:0/17:0cycw7) => PG(16:0/17:0cycw7) + Phosphate; catalysed by phosphatidylglycerophosphatase
11. PG(16:0/17:0cycw7) + PE(15:0cycw5/17:0cycw7) => Ethanolamine + CL(15:0cycw5/17:0cycw7/16:0/17:0cycw7)
12. PG(15:0cycw5/17:0cycw7) + PG(16:0/17:0cycw7) => Glycerol + CL(15:0cycw5/17:0cycw7/16:0/17:0cycw7); catalysed by cardiolipin synthase (clsA); EC 2.7.8.-

Linked pathways
Glycolysis and Pyruvate Dehydrogenase (SMP0000807) via Dihydroxyacetone phosphate

Proteins
Cardiolipin synthase A (clsA, B7V5T6); acyl-[acp]; Phosphatidylserine decarboxylase proenzyme (psd, A6VD70); Glycerol-3-phosphate acyltransferase (plsB, B7V2U0)

Metabolites
9,10-Methylenehexadecanoyl-CoA; 9,10-Methylenetetradecanoyl-CoA; CDP-DG(15:0cycw5/17:0cycw7); CDP-DG(16:0/17:0cycw7); CL(15:0cycw5/17:0cycw7/16:0/17:0cycw7); Carbon dioxide; Coenzyme A; Cytidine monophosphate; Cytidine triphosphate; Dihydroxyacetone phosphate; Ethanolamine; Glycerol; Glycerol 3-phosphate; Hydrogen Ion; L-Serine; LPA(15:0cycw5/0:0); NADP; NADPH; PA(15:0cycw5/17:0cycw7); PE(15:0cycw5/17:0cycw7); PG(15:0cycw5/17:0cycw7); PG(16:0/17:0cycw7); PGP(16:0/17:0cycw7); PS(15:0cycw5/17:0cycw7); Phosphate; Pyrophosphate; Water; a holo-[acyl-carrier protein]

Description
Phospholipids are membrane components in P. aeruginosa. All phospholipids contain sn-glycerol-3-phosphate esterified with fatty acids at the sn-1 and sn-2 positions. The reaction starts from a glycerone phosphate (dihydroxyacetone phosphate) produced in glycolysis. The glycerone phosphate is transformed into an sn-glycerol 3-phosphate (glycerol 3 phosphate) by NADPH-driven glycerol-3-phosphate dehydrogenase. sn-Glycerol 3-phosphate is transformed to a 1-acyl-sn-glycerol 3-phosphate (lysophosphatidic acid). This can be achieved by an sn-glycerol-3-phosphate acyltransferase that interacts either with a long-chain acyl-CoA or with an acyl-[acp]. The 1-acyl-sn-glycerol 3-phosphate is transformed into a 1,2-diacyl-sn-glycerol 3-phosphate (phosphatidic acid) through a 1-acylglycerol-3-phosphate O-acyltransferase. This compound is then converted into a CPD-diacylglycerol through a CTP phosphatidate cytididyltransferase. CPD-diacylglycerol can be transformed either into an L-1-phosphatidylserine or an L-1-phosphatidylglycerol-phosphate through a phosphatidylserine synthase or a phosphatidylglycerophosphate synthase, respectively. The L-1-phosphatidylserine transforms into L-1-phosphatidylethanolamine through a phosphatidylserine decarboxylase. On the other hand, L-1-phosphatidylglycerol-phosphate gets transformed into an L-1-phosphatidyl-glycerol through a phosphatidylglycerophosphatase. These 2 products combine to produce a cardiolipin and an ethanolamine. The L-1 phosphatidyl-glycerol can also interact with cardiolipin synthase resulting in a glycerol and a cardiolipin.

References
PMID 17038190, PMID 28767643, PMID 8654980, PMID 10984043, PMID 19047519